A KEGG organism pathway
Organism: Ruegeria sp. AD91A (Prokaryotes > Bacteria > Alphaproteobacteria > Ruegeria)
Projected from a reference pathway through KEGG orthologs, so not all of it need apply to this organism.

[Reaction sequence 1]
1. L-Glutamate => gamma-L-Glutamyl-L-cysteine. ATP + L-Glutamate + L-Cysteine <=> ADP + Orthophosphate + gamma-L-Glutamyl-L-cysteine (R00894, EC 6.3.2.2). Catalysed by glutamate---cysteine ligase: D1823_12655; glutamate---cysteine ligase / carboxylate-amine ligase: D1823_06090.
2. gamma-L-Glutamyl-L-cysteine => Glutathione. ATP + gamma-L-Glutamyl-L-cysteine + Glycine <=> ADP + Orthophosphate + Glutathione (R00497, EC 6.3.2.3). Catalysed by glutathione synthase: D1823_11955.

[Further reactions]
- 5-Oxoproline => L-Glutamate. ATP + 5-Oxoproline + 2 H2O <=> ADP + Orthophosphate + L-Glutamate (R00251, EC 3.5.2.9). Catalysed by 5-oxoprolinase (ATP-hydrolysing) subunit A: D1823_17880; 5-oxoprolinase (ATP-hydrolysing) subunit C: D1823_17885.
- NADPH + Glutathione disulfide => NADP+ + Glutathione. 2 Glutathione + NADP+ <=> Glutathione disulfide + NADPH + H+ (R00115, EC 1.8.1.7). Catalysed by glutathione reductase (NADPH): gor (D1823_07780).
- Glutathione => Glutathione disulfide. Hydrogen peroxide + 2 Glutathione <=> Glutathione disulfide + 2 H2O (R00274, EC 1.11.1.9). Catalysed by glutathione peroxidase: D1823_14380.
- Glutathione => Cys-Gly + L-Glutamate. Glutathione + H2O <=> Cys-Gly + L-Glutamate (R00494, EC 3.4.19.13). Catalysed by gamma-glutamyltranspeptidase / glutathione hydrolase: ggt (D1823_00935), ggt (D1823_16945).
- Cys-Gly => Glycine + L-Cysteine. Cys-Gly + H2O <=> L-Cysteine + Glycine (R00899, EC 3.4.11.1, 3.4.11.2). Catalysed by leucyl aminopeptidase: D1823_04100, D1823_15120; aminopeptidase N: D1823_01875.
- Glutathione + L-Amino acid => (5-L-Glutamyl)-L-amino acid + Cys-Gly. Glutathione + L-Amino acid <=> Cys-Gly + (5-L-Glutamyl)-L-amino acid (R01262, EC 2.3.2.2). Catalysed by gamma-glutamyltranspeptidase / glutathione hydrolase: ggt.
- RX + Glutathione => R-S-Glutathione. RX + Glutathione <=> Halide + R-S-Glutathione (R03522, EC 2.5.1.18). Catalysed by glutathione S-transferase: D1823_08710, D1823_16470, D1823_07790, D1823_11945, D1823_14405, D1823_11195.
- R-S-Glutathione => R-S-Cysteinylglycine + L-Glutamate. R-S-Glutathione + H2O <=> R-S-Cysteinylglycine + L-Glutamate (R03916, EC 2.3.2.2). Catalysed by gamma-glutamyltranspeptidase / glutathione hydrolase: ggt.
- R-S-Cysteinylglycine => S-Substituted L-cysteine + Glycine. R-S-Cysteinylglycine + H2O <=> S-Substituted L-cysteine + Glycine (R04951, EC 3.4.11.1, 3.4.11.2). Catalysed by leucyl aminopeptidase: D1823_04100, D1823_15120; aminopeptidase N: D1823_01875.
- Glutathione <=> Cys-Gly + 5-Oxoproline (R11861, EC 4.3.2.7). Catalysed by glutathione-specific gamma-glutamylcyclotransferase: D1823_18260.
- Glutathione => Glutathione disulfide. 2 Glutathione + ROOH <=> Glutathione disulfide + H2O + ROH (R12578, EC 1.11.1.27). Catalysed by glutaredoxin/glutathione-dependent peroxiredoxin: D1823_16080.
- NADP+ => NADPH. Isocitrate + NADP+ <=> 2-Oxoglutarate + CO2 + NADPH + H+ (R00267, EC 1.1.1.42). Catalysed by isocitrate dehydrogenase: D1823_19620.
- NADP+ => NADPH. beta-D-Glucose 6-phosphate + NADP+ <=> D-Glucono-1,5-lactone 6-phosphate + NADPH + H+ (R02736, EC 1.1.1.363, 1.1.1.49). Catalysed by glucose-6-phosphate 1-dehydrogenase: zwf (D1823_04560), zwf (D1823_09470).

The pathway described above: Glutathione metabolism - Ruegeria sp. AD91A
KEGG pathway rua00480
Class: Metabolism > Metabolism of other amino acids

[Modules complete in this genome]
- Glutathione biosynthesis, glutamate => glutathione (M00118)
